AGORA2 Enterococcus faecalis B2255: genome-scale metabolic model of Enterococcus faecalis B2255 (version 2.01)
AGORA2 reconstructs the metabolism of human-associated microbes: drafts from KBase/ModelSEED refined with the DEMETER pipeline (Heinken et al. 2023, PMID 36658342).

The model has 1233 reactions, 1065 metabolites and 787 genes. Metabolites by compartment: cytosol 900, extracellular space 165.

Subsystems (reactions, genes):
- Exchange/demand reaction: 180, 127
- Transport, extracellular: 174, 181
- Glycerophospholipid metabolism: 155, 21
- Fatty acid synthesis: 109, 6
- Nucleotide interconversion: 71, 37
- Cell wall biosynthesis: 64, 29
- Glycolysis/gluconeogenesis: 30, 36
- Ubiquinone and other terpenoid-quinone biosynthesis: 24, 11
- Folate metabolism: 22, 17
- Pyrimidine synthesis: 22, 15
- Pentose phosphate pathway: 20, 16
- Peptide metabolism: 18, 2
- Pyruvate metabolism: 17, 23
- Pyrimidine catabolism: 16, 12
- Valine, leucine, and isoleucine metabolism: 14, 7
- Arginine and proline metabolism: 14, 18
- Purine catabolism: 12, 12
- Aminosugar metabolism: 12, 16
- Terpenoid backbone biosynthesis: 12, 6
- Vitamin B12 metabolism: 11, 1
- CoA synthesis: 11, 12
- Purine synthesis: 11, 12
- Methionine and cysteine metabolism: 11, 16
- Reactions with no subsystem: 11, 10
- Phenylalanine metabolism: 11, 14
- Fructose and mannose metabolism: 11, 9
- NAD metabolism: 11, 9
- Glycine, serine, alanine, and threonine metabolism: 10, 8
- Starch and sucrose metabolism: 10, 12
- Thiamine metabolism: 9, 10
- Galactose metabolism: 8, 13
- Lysine metabolism: 7, 6
- Pentose and glucuronate interconversions: 7, 9
- Heme synthesis: 7, 2
- Alanine and aspartate metabolism: 6, 7
- Glutamate metabolism: 6, 6
- Drug metabolism: 6, 7
- Vitamin B2 metabolism: 6, 7
- Tyrosine metabolism: 5, 6
- Squalene and cholesterol synthesis: 5, 5
- Propanoate metabolism: 4, 4
- Nucleotide salvage pathway: 4, 4
- Glutathione metabolism: 4, 4
- Citric acid cycle: 4, 6
- Cholesterol metabolism: 4, 5
- Urea cycle: 4, 1
- Fatty acid oxidation: 3, 5
- Butanoate metabolism: 3, 2
- Plant polysaccharide degradation: 3, 0
- Inositol phosphate metabolism: 3, 1
- Glyoxylate and dicarboxylate metabolism: 3, 2
- ROS detoxification: 3, 3
- Benzoate degradation: 2, 2
- Vitamin B6 metabolism: 2, 1
- Nucleotide sugar metabolism: 2, 3
- tRNA Charging: 2, 1
- Selenoamino acid metabolism: 2, 2
- Unassigned: 2, 5
- Aminobenzoate degradation: 1, 1
- Ascorbate and aldarate metabolism: 1, 1
- Beta-alanine metabolism: 1, 1
- Biotin metabolism: 1, 3
- Heparan sulfate degradation: 1, 3
- Tetrahydrobiopterin metabolism: 1, 1
- Miscellaneous: 1, 0
- Biosynthesis of siderophore group nonribosomal peptides: 1, 1
- Oxidative phosphorylation: 1, 1
- Lipoate metabolism: 1, 2
- Lipopolysaccharide biosynthesis: 1, 1
- Others: 1, 1
- Sulfur metabolism: 1, 2